One subsystem of AGORA 1.03 Actinomyces oris K20, a genome-scale metabolic model of Actinomyces oris K20: 6 reactions and 9 genes.

1. L-arabinose isomerase, EC 5.3.1.4, 5.3.1.5
   L-arabinose <=> L-Ribulose  (cytosol)
   Genes: g.27961.CDS.1529 or g.27961.CDS.1175

2. lacaldehyde reductase (R-propane-1,2-diol forming), EC 1.1.1.77
   H+ + (R)-lactaldehyde + NADH <=> (R)-propane-1,2-diol + NAD+  (cytosol)
   Genes: g.27961.CDS.562

3. L-ribulose-phosphate 4-epimerase, EC 5.1.3.4
   L-Ribulose 5-phosphate <=> D-xylulose 5-phosphate(2-)  (cytosol)
   Genes: g.27961.CDS.293

4. Rhamnulokinase
   ATP + L-xylulose <=> ADP + H+ + L-Xylulose 1-phosphate  (cytosol)
   Genes: g.27961.CDS.1036

5. UDPglucoseNAD+ oxidoreductase
   H2O + 2 NAD+ + UDPglucose <=> 3 H+ + 2 NADH + UDP-D-glucuronate  (cytosol)
   Genes: g.27961.CDS.639 or g.27961.CDS.1571 or g.27961.CDS.1611

6. xylose isomerase, EC 5.3.1.5
   aldehydo-D-xylose <=> D-xylulose  (cytosol)
   Genes: g.27961.CDS.1345

Genes: g.27961.CDS.1529, g.27961.CDS.1175, g.27961.CDS.562, g.27961.CDS.293, g.27961.CDS.1036, g.27961.CDS.639, g.27961.CDS.1571, g.27961.CDS.1611, g.27961.CDS.1345

Subsystem: Pentose and glucuronate interconversions